Membrane Lipid Metabolism in an organism or community that the file does not name
Subsystem of SRR9205982.asm1 (Gibbons-Lab/2021_microbiome_course_data), a genome-scale metabolic model of an organism or community that the file does not name. It holds 16 reactions and 9 genes.
The model file names no subsystems; reactions are grouped by the subsystem or pathway that their identifiers have in BiGG, VMH, KEGG or MetaCyc, so a group may be only a fragment of its pathway.

1. Acetyl-CoA C-acyltransferase (hexanoyl-CoA) (r), EC 2.3.1.9
   Acetyl-CoA + Hexanoyl-CoA (n-C6:0CoA) <=> 3-Oxooctanoyl-CoA + CoA  (cytosol)
   MetaNetX MNXR95197

2. Acetyl-CoA carboxylase, EC 6.4.1.2
   Acetyl-CoA + ATP + Bicarbonate => ADP + H+ + Malonyl CoA + Phosphate  (cytosol)
   Genes: k141_68_102 or k141_68_104 or k141_68_39 or (k141_60_301 and k141_68_102)
   Rhea 11308, 11309; KEGG R00742; MetaNetX MNXR95219

3. Malonyl-CoA-ACP transacylase, EC 2.3.1.-, 2.3.1.0, 2.3.1.39, 2.3.1.85, 2.3.1.86
   Acyl carrier protein + Malonyl CoA <=> CoA + Malonyl-[acyl-carrier protein]  (cytosol)
   Genes: k141_45_83 or (k141_28_53 and k141_45_83)
   KEGG R01626; MetaNetX MNXR101421

4. Acyl-CoA dehydrogenase (hexanoyl-CoA), EC 1.3.99.3
   FAD + Hexanoyl-CoA (n-C6:0CoA) <=> FADH2 + Trans-Hex-2-enoyl-CoA  (cytosol)
   Genes: k141_68_154
   MetaNetX MNXR95303

5. Acyl-CoA dehydrogenase (octanoyl-CoA), EC 1.3.3.6, 1.3.8.7, 1.3.8.8, 1.3.99.-, 1.3.99.3
   FAD + Octanoyl-CoA (n-C8:0CoA) <=> FADH2 + Trans-Oct-2-enoyl-CoA  (cytosol)
   Genes: k141_68_154
   Rhea 30943, 30944; KEGG R03777; MetaNetX MNXR95304

6. Acyl-CoA dehydrogenase (decanoyl-CoA), EC 1.3.99.3
   Decanoyl-CoA (n-C10:0CoA) + FAD <=> Trans-Dec-2-enoyl-CoA + FADH2  (cytosol)
   Genes: k141_68_154
   MetaNetX MNXR95298

7. Acyl-CoA dehydrogenase (dodecanoyl-CoA), EC 1.3.3.6, 1.3.8.7, 1.3.8.8, 1.3.99.-, 1.3.99.3
   Dodecanoyl-CoA (n-C12:0CoA) + FAD <=> Trans-Dodec-2-enoyl-CoA + FADH2  (cytosol)
   Genes: k141_68_154
   Rhea 31039, 31040; KEGG R03857; MetaNetX MNXR95299

8. Acyl-CoA dehydrogenase (tetradecanoyl-CoA), EC 1.3.3.6, 1.3.8.7, 1.3.8.8, 1.3.8.9, 1.3.99.-, 1.3.99.3
   FAD + Tetradecanoyl-CoA (n-C14:0CoA) <=> FADH2 + Trans-Tetradec-2-enoyl-CoA  (cytosol)
   Genes: k141_68_154
   Rhea 28358, 28359; KEGG R03990; MetaNetX MNXR95300

9. 3-cis-2-trans-enoyl-CoA isomerase, EC 5.3.3.8
   Tetradecenoyl-CoA (n-C14:1CoA) <=> Trans-Tetradec-2-enoyl-CoA  (cytosol)
   MetaNetX MNXR96940

10. Acyl-CoA dehydrogenase (hexadecanoyl-CoA), EC 1.3.3.6, 1.3.8.7, 1.3.8.8, 1.3.8.9, 1.3.99.-, 1.3.99.3
   FAD + Palmitoyl-CoA (n-C16:0CoA) <=> FADH2 + Trans-Hexadec-2-enoyl-CoA  (cytosol)
   Genes: k141_68_154
   Rhea 30747, 30748; KEGG R01279; MetaNetX MNXR95301

11. Acyl-CoA dehydrogenase (octadecanoyl-CoA)
   FAD + Stearoyl-CoA (n-C18:0CoA) <=> FADH2 + Trans-Octadec-2-enoyl-CoA  (cytosol)
   Genes: k141_68_154
   Rhea 40843, 40844; MetaNetX MNXR95317

12. Acetyl-CoA C-acyltransferase (3-oxovaleryl-CoA)
   Acetyl-CoA + Propanoyl-CoA <=> 3-Ocopentanoyl-CoA + CoA  (cytosol)
   MetaNetX MNXR105195

13. 3-hydroxyacyl-CoA dehydrogenase (3-hydroxyacyl-CoA dehydrogenase (3-oxovaleryl-CoA))
   3-Ocopentanoyl-CoA + H+ + NADH <=> 3-Hydroxypentoyl-CoA + NAD+  (cytosol)
   MetaNetX MNXR100745

14. 3-hydroxyacyl-CoA dehydratase (3-hydroxypentanoyl-CoA)
   3-Hydroxypentoyl-CoA <=> H2O + Pent-2-enoyl-CoA  (cytosol)
   MetaNetX MNXR105198

15. Acyl-CoA dehydrogenase (butanoyl-CoA), EC 1.3.3.6, 1.3.8.1, 1.3.8.7, 1.3.99.-, 1.3.99.3
   Butanoyl-CoA + FAD => Crotonoyl-CoA + FADH2  (cytosol)
   Genes: k141_68_154
   Rhea 24004, 24005; KEGG R01175; MetaNetX MNXR95302

16. Acyl-CoA dehydrogenase (butanoyl-CoA)
   Crotonoyl-CoA + FADH2 => Butanoyl-CoA + FAD  (cytosol)
   Genes: k141_68_154 or k141_68_155 or k141_68_156